D-Glutamine and D-glutamate metabolism in Coxiella burnetii CbuK_Q154
Subsystem of 434924.5 (emmamglass/Bacterial_Pathogens_GENRE_Database), a genome-scale metabolic model of Coxiella burnetii CbuK_Q154. It holds 4 reactions and 5 genes.
The model file names no subsystems; reactions are grouped by the subsystem or pathway that their identifiers have in BiGG, VMH, KEGG or MetaCyc, so a group may be only a fragment of its pathway.
Identifiers like mcg:GL4_1600 are KEGG genes, often of other species, which seem to stand in for this genome's matching genes.

reaction | equation | compartment | EC | gene rule | PMID
rxn01153_c: D-Glutamine amidohydrolase | D-Glutamine + H2O -> NH3 + D-Glutamate | cytosol | 3.5.1.2, 3.5.1.35, 3.5.1.38 | mcg:GL4_1600 | -
rxn02008_c: UDP-N-acetylmuramoyl-L-alanine:D-glutamate ligase(ADP-forming) | UDP-N-acetylmuramoyl-L-alanine + D-Glutamate + ATP -> UDP-N-acetylmuramoyl-L-alanyl-D-glutamate + ADP + Phosphate + H+ | cytosol | 6.3.2.9 | cbc:CbuK_1922 | -
rxn00193_c: Glutamate Racemase | L-Glutamate <-> D-Glutamate | cytosol | 5.1.1.3 | cbc:CbuK_0495 | -
rxn02286_c: UDP-N-acetylmuramate:L-alanine ligase (ADP-forming) | UDP-MurNAc + ATP + L-Alanine -> ADP + Phosphate + H+ + UDP-N-acetylmuramoyl-L-alanine | cytosol | 6.3.2.8 | cbc:CbuK_1918 or mcg:GL4_0392 | -